A KEGG organism pathway
Organism: Actinomyces timonensis (Prokaryotes > Bacteria > Actinomycetota > Actinomyces)
The steps and any description are KEGG's general ones. This genome's genes are matched to them by orthology.
Only part of this genome's gene assignments is listed here.

## Reactions
  dTMP => dTDP. ATP + dTMP <=> ADP + dTDP (R02094, EC 2.7.4.9). Catalysed by dTMP kinase: tmk (ABXS69_01550).
  Hypoxanthine => IMP. IMP + Diphosphate <=> Hypoxanthine + 5-Phospho-alpha-D-ribose 1-diphosphate (R01132, EC 2.4.2.8). Catalysed by hypoxanthine phosphoribosyltransferase: hpt (ABXS69_09400).
  Guanine => GMP. GMP + Diphosphate <=> Guanine + 5-Phospho-alpha-D-ribose 1-diphosphate (R01229, EC 2.4.2.8). Catalysed by hypoxanthine phosphoribosyltransferase: hpt.
  dUMP => dUDP. ATP + dUMP <=> ADP + dUDP (R02098, EC 2.7.4.9). Catalysed by dTMP kinase: tmk.
  Xanthine => Xanthosine 5'-phosphate. Xanthosine 5'-phosphate + Diphosphate <=> Xanthine + 5-Phospho-alpha-D-ribose 1-diphosphate (R02142, EC 2.4.2.8). Catalysed by hypoxanthine phosphoribosyltransferase: hpt.

The pathway described above: Nucleotide metabolism - Actinomyces timonensis
KEGG pathway atin01232
Class: Pathway map
